One subsystem of KG11 (YunliEricHsieh/IMIC), a genome-scale metabolic model of an organism or community that the file does not name: 13 reactions and 2 genes.
The model file names no subsystems; reactions are grouped by the subsystem or pathway that their identifiers have in BiGG, VMH, KEGG or MetaCyc, so a group may be only a fragment of its pathway.

1. nitrite transport in via proton symport, reversible
   H+ [extracellular space] + Nitrite [extracellular space] <=> H+ [cytosol] + Nitrite [cytosol]
   Genes: gene-HRD57_11705.CDS and gene-HRD57_01235.CDS

2. Methanol diffusion
   Methanol [extracellular space] <=> Methanol [cytosol]

3. Nicotinate transport (Plasma membrane)
   Niacin [extracellular space] <=> Niacin [cytosol]

4. L-alanine transport in via proton symport
   L-Alanine [extracellular space] + H+ [extracellular space] <=> H+ [cytosol] + L-Alanine [cytosol]

5. Thiamine transporter
   Thiamin [extracellular space] + H+ [extracellular space] <=> Thiamin [cytosol] + H+ [cytosol]

6. Biotin uptake
   H+ [extracellular space] + BIOT [extracellular space] <=> BIOT [cytosol] + H+ [cytosol]

7. S-adenosylmethionine permease SAM3
   S-Adenosyl-L-methionine [extracellular space] + H+ [extracellular space] <=> H+ [cytosol] + S-Adenosyl-L-methionine [cytosol]

8. Aspartate-H+ symport
   H+ [extracellular space] + L-Aspartate [extracellular space] <=> L-Aspartate [cytosol] + H+ [cytosol]

9. spermidine transport in via proton antiport
   H+ [extracellular space] + Spermidine [cytosol] <=> Spermidine [extracellular space] + H+ [cytosol]

10. L-valine transport in via proton symport
   H+ [extracellular space] + L-Valine [extracellular space] <=> L-Valine [cytosol] + H+ [cytosol]

11. L-cysteine reversible transport via proton symport
   H+ [extracellular space] + L-Cysteine [extracellular space] <=> H+ [cytosol] + L-Cysteine [cytosol]

12. Pantothenate reversible transport via proton symport
   PAN [extracellular space] + H+ [extracellular space] <=> H+ [cytosol] + PAN [cytosol]

13. Cob(1)alamin transport via ABC system (periplasm), EC 3.6.3.33
   H2O [cytosol] + ATP [cytosol] + Cbl [extracellular space] <=> H+ [cytosol] + ADP [cytosol] + Cbl [cytosol] + Phosphate [cytosol]

Genes: gene-HRD57_11705.CDS, gene-HRD57_01235.CDS

Subsystem: Transport, extracellular